Cardiolipin Biosynthesis CL(10:0/i-13:0/i-13:0/21:0) (SMP0180868, PW182560)

Organism: Homo sapiens
Category: Metabolic

Description:
Cardiolipin (CL) is an important component of the inner mitochondrial membrane where it constitutes about 20% of the total lipid composition. It is essential for the optimal function of numerous enzymes that are involved in mitochondrial energy metabolism (Wikipedia). Cardiolipin biosynthesis occurs mainly in the mitochondria, but there also exists an alternative synthesis route for CDP-diacylglycerol that takes place in the endoplasmic reticulum. This second route may supplement this pathway. All membrane-localized enzymes are coloured dark green in the image. First, dihydroxyacetone phosphate (or glycerone phosphate) from glycolysis is used by the cytosolic enzyme glycerol-3-phosphate dehydrogenase [NAD(+)] to synthesize sn-glycerol 3-phosphate. Second, the mitochondrial outer membrane enzyme glycerol-3-phosphate acyltransferase esterifies an acyl-group to the sn-1 position of sn-glycerol 3-phosphate to form 1-acyl-sn-glycerol 3-phosphate (lysophosphatidic acid or LPA). Third, the enzyme 1-acyl-sn-glycerol-3-phosphate acyltransferase converts LPA into phosphatidic acid (PA or 1,2-diacyl-sn-glycerol 3-phosphate) by esterifying an acyl-group to the sn-2 position of the glycerol backbone. PA is then transferred to the inner mitochondrial membrane to continue cardiolipin synthesis. Fourth, magnesium-dependent phosphatidate cytidylyltransferase catalyzes the conversion of PA into CDP-diacylglycerol. Fifth, CDP-diacylglycerol--glycerol-3-phosphate 3-phosphatidyltransferase synthesizes phosphatidylglycerophosphate (PGP). Sixth, phosphatidylglycerophosphatase and protein-tyrosine phosphatase dephosphorylates PGP to form phosphatidylglycerol (PG). Last, cardiolipin synthase catalyzes the synthesis of cardiolipin by transferring a phosphatidyl group from a second CDP-diacylglycerol to PG. It requires a divalent metal cation cofactor.

Proteins:
Glycerol-3-phosphate dehydrogenase [NAD(+)], cytoplasmic (GPD1, P21695); 1-Acyl-sn-glycerol-3-phosphate acyltransferase epsilon (AGPAT5, Q9NUQ2); Phosphatidate cytidylyltransferase 2 (CDS2, O95674); CDP-diacylglycerol--glycerol-3-phosphate 3-phosphatidyltransferase, mitochondrial (PGS1, Q32NB8); Phosphatidylglycerophosphatase and protein-tyrosine phosphatase 1 (PTPMT1, Q8WUK0); Cardiolipin synthase (CRLS1, Q9UJA2); Glycerol-3-phosphate acyltransferase

Genes in the diagram:
GPAM

Metabolites:
Coenzyme A; Cytidine monophosphate; Cytidine triphosphate; Decanoyl-CoA; Dihydroxyacetone phosphate; Glycerol 3-phosphate; Hydrogen Ion; Isotridecanoyl-CoA; LysoPA(10:0/0:0); NAD; NADH; PA(10:0/i-13:0); PG(16:0/16:0); Phosphate; Pyrophosphate; Water

Reactions among these elements:
1. Dihydroxyacetone phosphate + NADH => Glycerol 3-phosphate + NAD; enzyme: Glycerol-3-phosphate dehydrogenase [NAD(+)], cytoplasmic (GPD1)
2. Decanoyl-CoA + Glycerol 3-phosphate => Coenzyme A + LysoPA(10:0/0:0); enzyme: Glycerol-3-phosphate acyltransferase (GPAM), glycerol-3-phosphate acyltransferase
3. LysoPA(10:0/0:0) + Isotridecanoyl-CoA => Coenzyme A + PA(10:0/i-13:0); enzyme: 1-Acyl-sn-glycerol-3-phosphate acyltransferase epsilon

References:
PMID 16678169, PMID 21173190, PMID 22409430, PMID 16460752, PMID 24549054, PMID 7772607, PMID 14702039, PMID 17974005